Generic genome-scale metabolic model of Homo sapiens (vttresearch/Comp2GPR): genome-scale metabolic model of Homo sapiens
File Human_Comp2GPR.xml in the GitHub repository vttresearch/Comp2GPR.
metaData: {'id': 'HumanGEM', 'name': 'Generic genome-scale metabolic model of Homo sapiens', 'version': '2.0.1', 'date': '2026-03-26', 'defaultLB': '-1000', 'defaultUB': '1000', 'taxonomy': '9606', 'note': 'Genome-scale metabolic models are valuable tools to study metabolism and provide a scaffold for the integrative analysis of omics data. This is the latest version of Human-GEM, which is a genome-scale metabolic model of a generic human cell. The objective of Human-GEM is to serve as a community model for enabling integrative and mechanistic studies of human metabolism.', 'sourceUrl': 'https://github.com/SysBioChalmers/Human-GEM'}

The model has 12877 reactions, 8460 metabolites and 2846 genes. Metabolites by compartment: cytosol 3339, extracellular 1660, endoplasmic reticulum 971, mitochondria 939, peroxisome 506, lysosome 452, Golgi apparatus 361, nucleus 212, inner mitochondria 20.
The model file names no subsystems; reactions are grouped by the subsystem or pathway that their identifiers have in BiGG, VMH, KEGG or MetaCyc, so a group may be only a fragment of its pathway.

Subsystems (reactions, genes):
- Transport: 1737, 338
- Exchange and demand reactions: 1658, 0
- Transport, extracellular: 1642, 295
- Reactions with no subsystem: 1522, 1083
- Fatty acid oxidation: 599, 107
- Drug metabolism: 571, 54
- Transport, Mitochondrial: 257, 70
- Peptide metabolism: 242, 0
- EICOSANOID METABOLISM: 226, 137
- Fatty acid synthesis: 172, 55
- Tyrosine metabolism: 147, 108
- Transport, Endoplasmic Reticular: 145, 26
- Bile acid synthesis: 134, 65
- Sphingolipid metabolism: 133, 134
- Metabolism of xenobiotics by cytochrome P450: 107, 76
- Transport, Peroxisomal: 104, 23
- Steroid Metabolism: 99, 57
- Cholesterol metabolism: 98, 32
- Nucleotides: 93, 82
- N-Glycan biosynthesis: 92, 56
- Nucleotide Salvage Pathway: 92, 113
- Transport, Lysosomal: 86, 19
- Transport, Golgi Apparatus: 82, 18
- Carnitine shuttle: 80, 9
- Keratan sulfate degradation: 80, 13
- Glycerophospholipid metabolism: 78, 87
- VITAMIN A METABOLISM: 75, 98
- Arachidonic acid metabolism: 74, 74
- Inositol phosphate metabolism: 73, 95
- Transport, Nuclear: 71, 3
- Steroid biosynthesis: 64, 15
- Tryptophan metabolism: 62, 70
- Keratan sulfate biosynthesis: 59, 22
- Arginine and proline metabolism: 58, 46
- ANDROGEN AND ESTROGEN SYNTHESIS AND METABOLISM: 53, 56
- Folate Metabolism: 51, 16
- Glycosphingolipid biosynthesis - lacto and neolacto series: 50, 28
- Cofactor and Prosthetic Group Biosynthesis: 50, 55
- Glycerolipid metabolism: 49, 65
- Blood Group Biosynthesis: 47, 15
- Valine, leucine, and isoleucine metabolism: 47, 65
- Chondroitin / heparan sulfate biosynthesis: 47, 44
- Chondroitin sulfate degradation: 44, 16
- Fatty Acid Metabolism: 43, 38
- Alternate Carbon Metabolism: 41, 67
- Bile Acid Biosynthesis: 39, 21
- Glycosylphosphatidylinositol (GPI)-anchor biosynthesis: 34, 26
- Glycolysis / Gluconeogenesis: 33, 56
- Pyruvate metabolism: 30, 43
- Fatty acid biosynthesis: 30, 5
- UREA CYCLE: 29, 16
- Lysine metabolism: 28, 43
- Xenobiotics metabolism: 28, 28
- Phenylalanine metabolism: 27, 22
- Purine metabolism: 27, 29
- Heparan sulfate degradation: 27, 10
- Fatty acid elongation: 25, 9
- Glycosphingolipid biosynthesis - ganglio series: 24, 20
- Fatty acid activation: 22, 16
- Purine and Pyrimidine Biosynthesis: 22, 19
- Glycine, serine and threonine metabolism: 21, 30
- Steroid hormone biosynthesis: 20, 16
- VITAMIN E METABOLISM: 20, 7
- Cysteine Metabolism: 20, 22
- Pentose phosphate pathway: 20, 20
- Ubiquinone Biosynthesis: 19, 8
- Fructose and mannose metabolism: 19, 24
- Aminoacyl-tRNA biosynthesis: 19, 22
- Propanoate metabolism: 18, 34
- N-Glycan Degradation: 18, 18
- Starch and sucrose metabolism: 18, 25
- Cell Envelope Biosynthesis: 18, 19
- Membrane Lipid Metabolism: 18, 10
- Pyrimidine metabolism: 18, 18
- Urea cycle/amino group metabolism: 18, 20
- Histidine metabolism: 18, 42
- Fatty acid oxidation, peroxisome: 17, 2
- Primary bile acid biosynthesis: 17, 15
- Aminosugar metabolism: 17, 18
- PHOSPHATIDYLINOSITOL PHOSPHATE METABOLISM: 16, 14
- CYP Metabolism: 16, 27
- Fatty Acid Degradation: 15, 20
- Citric Acid Cycle: 15, 22
- NAD Metabolism: 15, 22
- Carbohydrates and related molecules: 15, 4
- O-Glycan biosynthesis: 14, 30
- Vitamin D: 14, 8
- Alanine and Aspartate Metabolism: 14, 19
- Selenoamino acid metabolism: 14, 17
- Pentose and glucuronate interconversions: 14, 9
- Galactose metabolism: 13, 18
- Pyrimidine catabolism: 13, 9
- LINOLEATE METABOLISM: 13, 24
- Glutamate metabolism: 13, 17
- beta-Alanine metabolism: 12, 15
- Biotin metabolism: 12, 2
- Glycosphingolipid biosynthesis - globo series: 12, 13
- Ascorbate and aldarate metabolism: 12, 10
- Glyoxylate and dicarboxylate metabolism: 12, 11
- VITAMIN D METABOLISM: 12, 9
- Glutathione metabolism: 12, 35
- Methionine and cysteine metabolism: 12, 8
- Dietary fiber binding: 12, 0
- Porphyrin and chlorophyll metabolism: 11, 17
- Glycine, serine, alanine, and threonine metabolism: 11, 11
- Lysine degradation: 11, 35
- Ether lipid metabolism: 11, 39
- Folate biosynthesis: 10, 10
- One carbon pool by folate: 10, 7
- Pantothenate and CoA biosynthesis: 10, 7
- Nucleic acid degradation: 9, 11
- Taurine and hypotaurine metabolism: 9, 6
- ROS Detoxification: 9, 5
- TETRAHYDROBIOPTERIN METABOLISM: 8, 4
- Purine catabolism: 8, 12
- Glycine and Serine Metabolism: 8, 10
- Methionine Metabolism: 8, 10
- Oxidative Phosphorylation: 8, 102
- Pyrimidine synthesis: 8, 8
- Limonene and pinene degradation: 8, 13
- C5-Branched dibasic acid metabolism: 8, 5
- Butanoate metabolism: 7, 17
- Tetrahydrobiopterin: 7, 6
- Heme Biosynthesis: 6, 5
- Valine, leucine and isoleucine degradation: 6, 10
- Methylglyoxal Metabolism: 6, 8
- Tyrosine, Tryptophan, and Phenylalanine Metabolism: 6, 6
- Ubiquinone and other terpenoid-quinone biosynthesis: 6, 2
- Terpenoid backbone biosynthesis: 6, 7
- Selenocompound metabolism: 6, 10
- Glycosphingolipid metabolism: 5, 1
- bile acid biosynthesis, neutral pathway: 5, 3
- Transport, mitochondria: 5, 1
- Transport of unknown mechanism: 5, 1
- Anaplerotic Reactions: 5, 9
- Amino sugar and nucleotide sugar metabolism: 5, 7
- Thiamine metabolism: 5, 3
- Citrate cycle (TCA cycle): 5, 6
- Nicotinate and nicotinamide metabolism: 5, 6
- CoA Catabolism: 5, 5
- Retinol metabolism: 5, 9
- Hyaluronan metabolism: 5, 8
- Heme Degradation: 4, 5
- Linoleic acid metabolism: 4, 25
- Threonine and Lysine Metabolism: 4, 5
- D-Alanine metabolism: 4, 8
- Alkaloid biosynthesis II: 3, 3
- Glyoxylate Metabolism: 3, 2
- Biosynthesis of steroids: 3, 5
- Transport, Glycosomal: 3, 0
- Biosynthesis of unsaturated fatty acids: 3, 9
- Vitamin B12 metabolism: 3, 2
- Methane metabolism: 3, 6
- Vitamin B6 metabolism: 3, 2
- Aminosugars metabolism: 3, 3
- Sulfur metabolism: 3, 2
- Alanine, aspartate and glutamate metabolism: 3, 2
- Polyamine metabolism: 3, 4
- Riboflavin metabolism: 3, 6
- Alternate Carbon and Nitrogen source, Dipeptide Metabolism: 3, 3
- Ubiquinone synthesis: 3, 6
- Mucin type O-Glycan biosynthesis: 3, 5
- Lipid Metabolism: 2, 4
- Leukotriene metabolism: 2, 3
- Sterol Biosynthesis: 2, 1
- Sterol Metabolism: 2, 3
- CoA Biosynthesis: 2, 2
- Nitrogen metabolism: 2, 1
- Secondary transporters: 2, 4
- Nucleotide Metabolism: 2, 2
- (aminomethyl)phosphonate degradation: 2, 4
- Nucleotide sugar metabolism: 2, 1
- Amino acids and related molecules: 2, 6
- Lysine biosynthesis: 2, 1
- Tropane, piperidine and pyridine alkaloid biosynthesis: 2, 4
- Lipoic acid metabolism: 2, 9
- Aromatic Acid Breakdown: 2, 4
- spermine and spermidine degradation I: 2, 2
- Triacylglycerol Synthesis: 2, 1
- Purine synthesis: 2, 0
- COA SYNTHESIS: 2, 0
- Stilbene, coumarine and lignin biosynthesis: 2, 1
- Cyanoamino acid metabolism: 2, 6
- Hippurate metabolism: 2, 0
- arachidonate metabolites biosynthesis: 2, 1
- Insect hormone biosynthesis: 2, 1
- Central Metabolism: 1, 1
- TCA cycle;CO2 fixation: 1, 1
- sphingosine and sphingosine-1-phosphate metabolism: 1, 0
- C20 prostanoid biosynthesis: 1, 0
- Vitamin C metabolism: 1, 0
- Fatty acid elongation in mitochondria: 1, 1
- Amino Acid Metabolism: 1, 1
- Proline Metabolism: 1, 1
- 1,2-propanediol biosynthesis from lactate (engineered): 1, 2
- Biomass and maintenance functions: 1, 0
- SPERMINE DEGRADATION: 1, 1
- Redox Metabolism: 1, 5
- L-tryptophan degradation XI (mammalian, via kynurenine): 1, 0
- Murein Recycling: 1, 1
- Pyrimidine Biosynthesis: 1, 1
- Urea cycle and metabolism of amino groups: 1, 2
- Other Amino Acid Metabolism: 1, 1
- Alternate Carbon and Nitrogen source, Amines and Polyamines Metabolism: 1, 1
- Vitamins and Cofactor Biosynthesis: 1, 1
- IMP Biosynthesis: 1, 1
- lactose degradation II: 1, 4
- Cysteine and methionine metabolism: 1, 1
- Nucleotide interconversion: 1, 0
- LIPOATE METABOLISM: 1, 2
- Cofactor biosynthesis: Riboflavin biosynthesis: 1, 1
- hypusine biosynthesis: 1, 1
- Other types of O-glycan biosynthesis: 1, 1
- inositol diphosphates biosynthesis: 1, 2
- Glyoxylate cycle; TCA cycle; Dicarboxylate metabolism: 1, 1
- Carbohydrate Metabolism: 1, 1
- Squalene and cholesterol synthesis: 1, 1
- Tyr, Phe, Trp Biosynthesis: 1, 1
- Glycolysis/Gluconeogensis/Butanoate metabolism: 1, 5
- Vitamin B2 metabolism: 1, 1
- Channel-type facilitator: 1, 0
- Nucleotides and nucleic acids: 1, 1
- Drug metabolism - other enzymes: 1, 1
- Zeatin biosynthesis: 1, 1
- arsenate detoxification I (glutaredoxin): 1, 1
- L-asparagine degradation III (mammalian): 1, 1
- Aminobenzoate degradation: 1, 10
- Carbon fixation in photosynthetic organisms: 1, 1
- Putative Transporters: 1, 0
- Exchange/demand reaction: 1, 0
- Protein formation: 1, 0
- Toluene degradation: 1, 1
- Aromatic Compound degradation: 1, 1
- formaldehyde oxidation II (glutathione-dependent): 1, 1
- Fatty acid degradation, mitochondria: 1, 9
- sulfide oxidation III (persulfide dioxygenase): 1, 1

Biomass reaction alanine to biomass conversion: alanine [cytosol] + arginine [cytosol] + asparagine [cytosol] + aspartate [cytosol] + cholesterol [cytosol] + cholesterol-ester pool [endoplasmic reticulum] + CL pool [cytosol] + cofactors and vitamins [cytosol] + cysteine [cytosol] + DNA [nucleus] + DNA-5-methylcytosine [nucleus] + glutamate [cytosol] + glutamine [cytosol] + glycine [cytosol] + histidine [cytosol] + isoleucine [cytosol] + leucine [cytosol] + lipid droplet [cytosol] + lysine [cytosol] + methionine [cytosol] + phenylalanine [cytosol] + phosphatidate-LD-TAG pool [cytosol] + PI pool [cytosol] + proline [cytosol] + RNA [cytosol] + serine [cytosol] + SM pool [cytosol] + threonine [cytosol] + tryptophan [cytosol] + tyrosine [cytosol] + valine [cytosol] + glycogen [cytosol] => biomass [cytosol]

Biomass reaction Generic Human Biomass Reaction: 0.505626 alanine [cytosol] + 0.35926 arginine [cytosol] + 0.279425 asparagine [cytosol] + 0.352607 aspartate [cytosol] + 20.7045 ATP [cytosol] + 0.020401 cholesterol [cytosol] + 0.011658 CL pool [cytosol] + 0.039036 CTP [cytosol] + 0.046571 cysteine [cytosol] + 0.013183 dATP [nucleus] + 0.009442 dCTP [nucleus] + 0.009898 dGTP [nucleus] + 0.013091 dTTP [nucleus] + 0.275194 glucose-6-phosphate [cytosol] + 0.385872 glutamate [cytosol] + 0.325996 glutamine [cytosol] + 0.538891 glycine [cytosol] + 0.036117 GTP [cytosol] + 20.6508 H2O [cytosol] + 0.126406 histidine [cytosol] + 0.286078 isoleucine [cytosol] + 0.545544 leucine [cytosol] + 0.592114 lysine [cytosol] + 0.153018 methionine [cytosol] + 0.154463 PC-LD pool [cytosol] + 0.055374 PE-LD pool [cytosol] + 0.002914 PG-CL pool [cytosol] + 0.259466 phenylalanine [cytosol] + 0.023315 PI pool [cytosol] + 0.412484 proline [cytosol] + 0.005829 PS-LD pool [cytosol] + 0.392525 serine [cytosol] + 0.017486 SM pool [cytosol] + 0.31269 threonine [cytosol] + 0.013306 tryptophan [cytosol] + 0.159671 tyrosine [cytosol] + 0.053446 UTP [cytosol] + 0.352607 valine [cytosol] => 20.6508 ADP [cytosol] + 20.6508 H+ [cytosol] + 20.6508 Pi [cytosol] + biomass [cytosol]